Cardiolipin Biosynthesis CL(a-13:0/18:0/22:0/23:0) (SMP0239641)

Organism: Homo sapiens
Category: Metabolite Pathway / Metabolic

Summary
Cardiolipin (CL) is an important component of the inner mitochondrial membrane where it constitutes about 20% of the total lipid composition. It is essential for the optimal function of numerous enzymes that are involved in mitochondrial energy metabolism (Wikipedia). Cardiolipin biosynthesis occurs mainly in the mitochondria, but there also exists an alternative synthesis route for CDP-diacylglycerol that takes place in the endoplasmic reticulum. This second route may supplement this pathway. All membrane-localized enzymes are coloured dark green in the image. First, dihydroxyacetone phosphate (or glycerone phosphate) from glycolysis is used by the cytosolic enzyme glycerol-3-phosphate dehydrogenase [NAD(+)] to synthesize sn-glycerol 3-phosphate. Second, the mitochondrial outer membrane enzyme glycerol-3-phosphate acyltransferase esterifies an acyl-group to the sn-1 position of sn-glycerol 3-phosphate to form 1-acyl-sn-glycerol 3-phosphate (lysophosphatidic acid or LPA). Third, the enzyme 1-acyl-sn-glycerol-3-phosphate acyltransferase converts LPA into phosphatidic acid (PA or 1,2-diacyl-sn-glycerol 3-phosphate) by esterifying an acyl-group to the sn-2 position of the glycerol backbone. PA is then transferred to the inner mitochondrial membrane to continue cardiolipin synthesis. Fourth, magnesium-dependent phosphatidate cytidylyltransferase catalyzes the conversion of PA into CDP-diacylglycerol. Fifth, CDP-diacylglycerol--glycerol-3-phosphate 3-phosphatidyltransferase synthesizes phosphatidylglycerophosphate (PGP). Sixth, phosphatidylglycerophosphatase and protein-tyrosine phosphatase dephosphorylates PGP to form phosphatidylglycerol (PG). Last, cardiolipin synthase catalyzes the synthesis of cardiolipin by transferring a phosphatidyl group from a second CDP-diacylglycerol to PG. It requires a divalent metal cation cofactor.

Reactions among these elements
1. Dihydroxyacetone phosphate + NADH => Glycerol 3-phosphate + NAD; catalyst: Glycerol-3-phosphate dehydrogenase [NAD(+)], cytoplasmic (GPD1)
2. Anteisotridecanoyl-CoA + Glycerol 3-phosphate => Coenzyme A + LysoPA(a-13:0/0:0); catalyst: Glycerol-3-phosphate acyltransferase (GPAM)

Proteins
Glycerol-3-phosphate dehydrogenase [NAD(+)], cytoplasmic (GPD1, P21695); 1-Acyl-sn-glycerol-3-phosphate acyltransferase epsilon (AGPAT5, Q9NUQ2); Phosphatidate cytidylyltransferase 2 (CDS2, O95674); CDP-diacylglycerol--glycerol-3-phosphate 3-phosphatidyltransferase, mitochondrial (PGS1, Q32NB8); Phosphatidylglycerophosphatase and protein-tyrosine phosphatase 1 (PTPMT1, Q8WUK0); Cardiolipin synthase (CRLS1, Q9UJA2); Glycerol-3-phosphate acyltransferase

Genes in the diagram
GPAM

Metabolites
Anteisotridecanoyl-CoA; Coenzyme A; Cytidine monophosphate; Cytidine triphosphate; Dihydroxyacetone phosphate; Glycerol 3-phosphate; Hydrogen Ion; LysoPA(a-13:0/0:0); NAD; NADH; PG(16:0/16:0); Phosphate; Pyrophosphate; Stearoyl-CoA; Water

References
PMID 16678169, PMID 21173190, PMID 22409430, PMID 18238778, PMID 16460752, PMID 24549054, PMID 7772607, PMID 14702039, PMID 17974005